reconC (resendislab/Modeling_Heterogeneity_Cancer_Metabolism_MICOM): N-glycan synthesis
Organism: Homo sapiens
4 reactions.

reaction | equation | compartment | EC | gene rule | PMID
Dolichyl-beta-D-glucosyl-phosphate dolichylphosphohydrolase (uterus) | H2O + dolichyl beta-D-glucosyl phosphate => 2 H+ + dolichyl phosphate(2-) + D-glucopyranose | endoplasmic reticulum | 3.1.4.48 | - | 12137737
dolichol phosphate flippase (uterus) | dolichyl phosphate(2-) [endoplasmic reticulum] => dolichyl phosphate(2-) [cytoplasm] | several | - | - | 12137737
UDPglucose:dolichyl-phosphate beta-D-glucosyltransferase (uterus) | dolichyl phosphate(2-) + UDP-D-glucose(2-) + H+ => UDP(3-) + dolichyl beta-D-glucosyl phosphate | cytoplasm | 2.4.1.117 | - | 10359825, 8280060
Dolichyl beta-D-glucosyl phosphate flippase (liver) | dolichyl beta-D-glucosyl phosphate [cytoplasm] => dolichyl beta-D-glucosyl phosphate [endoplasmic reticulum] | several | - | - | 12137737